AGORA2 Bifidobacterium animalis subsp lactis BS 01: Alanine and aspartate metabolism
Organism: Bifidobacterium animalis subsp lactis BS 01
8 reactions and 12 genes.

- L-alanine + glyoxylate -> Glycine + Pyruvate in the cytosol. Alanine glyoxylate aminotransferase (irreversible) (EC 2.6.1.44), encoded by WP_012619622.1 and unknown gene.
- L-alanine <-> D-alanine in the cytosol. Alanine Racemase (EC 5.1.1.1), encoded by 911598.3.639.peg.
- 2 D-alanine + ATP -> ADP + D-Alanyl-D-alanine + H+ + phosphate in the cytosol. D-alanine--D-alanine ligase (EC 6.3.2.4), no gene assigned.
- L-aspartate + ATP + L-citrulline -> AMP + N(omega)-(L-Arginino)succinate + H+ + Diphosphate in the cytosol. Argininosuccinate Synthase (EC 6.3.4.5), encoded by 911598.3.780_23.peg.
- N(omega)-(L-Arginino)succinate <-> L-arginine + Fumarate in the cytosol. Argininosuccinate Lyase (EC 4.3.2.1), encoded by 911598.3.698_25.peg or 911598.3.781_26.peg.
- L-aspartate -> Fumarate + Ammonium in the cytosol. L-aspartase (EC 4.3.1.1), encoded by FEM_RS05325 or WP_004217692.1.
- 2-Oxoglutarate + L-aspartate <-> L-glutamate + Oxaloacetate in the cytosol. Aspartate Transaminase (EC 2.6.1.1), encoded by 911598.3.1322.peg or 911598.3.1369.peg or 911598.3.306.peg or 911598.3.360.peg.
- L-asparagine + H+ + Hydroxylamine <-> L-Aspartylhydroxamate + Ammonium in the cytosol. L-Asparagine:hydroxylamine gamma-aspartyltransferase, encoded by WP_004218767.1.

Genes: WP_012619622.1, 911598.3.639.peg, 911598.3.698_25.peg, 911598.3.781_26.peg, 911598.3.780_23.peg, FEM_RS05325, WP_004217692.1, 911598.3.1322.peg, 911598.3.1369.peg, 911598.3.306.peg, 911598.3.360.peg, WP_004218767.1